One subsystem of KBase model GCF_000013285.1, a genome-scale metabolic model of Clostridium perfringens ATCC 13124: 9 reactions and 7 genes.
The model file names no subsystems; reactions are grouped by the subsystem or pathway that their identifiers have in BiGG, VMH, KEGG or MetaCyc, so a group may be only a fragment of its pathway.

- 2-Oxoglutarate + N-acetyl-LL-2,6-diaminopimelate <=> L-Glutamate + L-2-Acetamido-6-oxopimelate in the cytosol. Acetyl-L,L-diaminopimelate aminotransferase (EC 2.6.1.-), encoded by CPF_RS10525 and CPF_RS03515.
- H2O + Acetyl-CoA + tetrahydrodipicolinate <=> CoA + L-2-Acetamido-6-oxopimelate in the cytosol. Acetyl-CoA:L-2,3,4,5-tetrahydrodipicolinate N2-acetyltransferase (EC 2.3.1.89), encoded by CPF_RS10535.
- H2O + N-acetyl-LL-2,6-diaminopimelate <=> Acetate + LL-2,6-Diaminopimelate in the cytosol. N6-Acetyl-LL-2,6-diaminoheptanedioate amidohydrolase (EC 3.5.1.47), encoded by CPF_RS06900.
- LL-2,6-Diaminopimelate <=> meso-2,6-Diaminopimelate in the cytosol. LL-2,6-Diaminoheptanedioate 2-epimerase (EC 5.1.1.7), encoded by CPF_RS10215.
- ATP + meso-2,6-Diaminopimelate + UDP-N-acetylmuramoyl-L-alanyl-D-glutamate => ADP + Phosphate + H+ + UDP-N-acetylmuramoyl-L-alanyl-D-gamma-glutamyl-meso-2-6-diaminopimelate in the cytosol. UDP-N-acetylmuramoyl-L-alanyl-D-glutamate:(L)-meso-2,6-diaminoheptanedioate gamma-ligase (ADP-forming) (EC 6.3.2.13), encoded by CPF_RS10295.
- ATP + Ala-Ala + UDP-N-acetylmuramoyl-L-alanyl-D-gamma-glutamyl-meso-2-6-diaminopimelate => ADP + Phosphate + H+ + UDP-N-acetylmuramoyl-L-alanyl-D-glutamyl-6-carboxy-L-lysyl-D-alanyl- D-alanine in the cytosol. UDP-N-acetylmuramoyl-L-alanyl-D-glutamyl-meso-2,6-diaminoheptanedioate:D-alanyl-D-alanine ligase(ADP-forming) (EC 6.3.2.10, 6.3.2.15), no gene assigned.
- H+ + meso-2,6-Diaminopimelate => CO2 + L-Lysine in the cytosol. meso-2,6-diaminoheptanedioate carboxy-lyase (L-lysine-forming) (EC 4.1.1.20), encoded by CPF_RS02890.
- L-2-Amino-6-oxopimelate => H2O + H+ + tetrahydrodipicolinate in the cytosol. rxn03012 (EC 3.5.99.-), no gene assigned.
- NADPH + H+ + Dihydrodipicolinate => NADP + tetrahydrodipicolinate in the cytosol. 2,3,4,5-Tetrahydrodipicolinate:NADP+ oxidoreductase (EC 1.3.1.26), no gene assigned.

Subsystem: Lysine biosynthesis